Reactions with no subsystem in Komagataella phaffii GS115 (part 93 of 129)
Subsystem of modelPP_PHO (edkerk/pcSecYeastSpecies), a genome-scale metabolic model of Komagataella phaffii GS115. It holds 18092 reactions and 849 genes.

15506. r_PAS_chr2-1_0212_peptide_translation
   3162 H2O + 1581 ATP + 1581 GTP + 30 L-Tyrosyl-tRNA(Tyr) + 41 L-Alanyl-tRNA(Ala) + 26 L-Arginyl-tRNA(Arg) + 28 L-Asparaginyl-tRNA(Asn) + 9 L-Cysteinyl-tRNA(Cys) + 31 L-Glutaminyl-tRNA(Gln) + 50 Glycyl-tRNA(Gly) + 29 L-Histidyl-tRNA(His) + 48 L-Isoleucyl-tRNA(Ile) + 79 L-Leucyl-tRNA(Leu) + 38 L-Lysine-tRNA (Lys) + 14 L-Methionyl-tRNA (Met) + 59 L-Phenylalanyl-tRNA(Phe) + 37 L-Prolyl-tRNA(Pro) + 63 L-Seryl-tRNA(Ser) + 54 L-Threonyl-tRNA(Thr) + 19 L-Tryptophanyl-tRNA(Trp) + 67 L-Valyl-tRNA(Val) + 26 L-Aspartyl-tRNA(Asp) + 42 L-Glutamyl-tRNA(Glu) => 3162 H+ + 3162 Phosphate + 1581 ADP + 1581 GDP + 30 tRNA(Tyr) + 41 tRNA(Ala) + 26 tRNA(Arg) + 28 tRNA(Asn) + 9 tRNA(Cys) + 31 tRNA(Gln) + 50 tRNA(Gly) + 29 tRNA(His) + 48 tRNA(Ile) + 79 tRNA(Leu) + 38 tRNA(Lys) + 14 tRNA(Met) + 59 tRNA(Phe) + 37 tRNA(Pro) + 63 tRNA(Ser) + 54 tRNA(Thr) + 19 tRNA(Trp) + 67 tRNA(Val) + 26 tRNA(Asp) + 42 tRNA (Glu) + PAS_chr2-1_0212_peptide  (cytoplasm)

15507. r_PAS_chr2-1_0221_peptide_translation
   1646 H2O + 823 ATP + 823 GTP + 20 L-Tyrosyl-tRNA(Tyr) + 32 L-Alanyl-tRNA(Ala) + 11 L-Arginyl-tRNA(Arg) + 22 L-Asparaginyl-tRNA(Asn) + 6 L-Cysteinyl-tRNA(Cys) + 9 L-Glutaminyl-tRNA(Gln) + 25 Glycyl-tRNA(Gly) + 8 L-Histidyl-tRNA(His) + 27 L-Isoleucyl-tRNA(Ile) + 44 L-Leucyl-tRNA(Leu) + 37 L-Lysine-tRNA (Lys) + 8 L-Methionyl-tRNA (Met) + 23 L-Phenylalanyl-tRNA(Phe) + 15 L-Prolyl-tRNA(Pro) + 19 L-Seryl-tRNA(Ser) + 26 L-Threonyl-tRNA(Thr) + 7 L-Tryptophanyl-tRNA(Trp) + 18 L-Valyl-tRNA(Val) + 26 L-Aspartyl-tRNA(Asp) + 28 L-Glutamyl-tRNA(Glu) => 1646 H+ + 1646 Phosphate + 823 ADP + 823 GDP + 20 tRNA(Tyr) + 32 tRNA(Ala) + 11 tRNA(Arg) + 22 tRNA(Asn) + 6 tRNA(Cys) + 9 tRNA(Gln) + 25 tRNA(Gly) + 8 tRNA(His) + 27 tRNA(Ile) + 44 tRNA(Leu) + 37 tRNA(Lys) + 8 tRNA(Met) + 23 tRNA(Phe) + 15 tRNA(Pro) + 19 tRNA(Ser) + 26 tRNA(Thr) + 7 tRNA(Trp) + 18 tRNA(Val) + 26 tRNA(Asp) + 28 tRNA (Glu) + PAS_chr2-1_0221_peptide  (cytoplasm)

15508. r_PAS_chr2-1_0223_peptide_translation
   294 H2O + 147 ATP + 147 GTP + 3 L-Tyrosyl-tRNA(Tyr) + 2 L-Alanyl-tRNA(Ala) + 6 L-Arginyl-tRNA(Arg) + L-Asparaginyl-tRNA(Asn) + 4 L-Cysteinyl-tRNA(Cys) + L-Glutaminyl-tRNA(Gln) + 4 Glycyl-tRNA(Gly) + L-Histidyl-tRNA(His) + 3 L-Isoleucyl-tRNA(Ile) + 10 L-Leucyl-tRNA(Leu) + 8 L-Lysine-tRNA (Lys) + 3 L-Methionyl-tRNA (Met) + 3 L-Phenylalanyl-tRNA(Phe) + 2 L-Prolyl-tRNA(Pro) + 2 L-Seryl-tRNA(Ser) + L-Threonyl-tRNA(Thr) + L-Tryptophanyl-tRNA(Trp) + 5 L-Valyl-tRNA(Val) + 7 L-Aspartyl-tRNA(Asp) + 6 L-Glutamyl-tRNA(Glu) => 294 H+ + 294 Phosphate + 147 ADP + 147 GDP + 3 tRNA(Tyr) + 2 tRNA(Ala) + 6 tRNA(Arg) + tRNA(Asn) + 4 tRNA(Cys) + tRNA(Gln) + 4 tRNA(Gly) + tRNA(His) + 3 tRNA(Ile) + 10 tRNA(Leu) + 8 tRNA(Lys) + 3 tRNA(Met) + 3 tRNA(Phe) + 2 tRNA(Pro) + 2 tRNA(Ser) + tRNA(Thr) + tRNA(Trp) + 5 tRNA(Val) + 7 tRNA(Asp) + 6 tRNA (Glu) + PAS_chr2-1_0223_peptide  (cytoplasm)

15509. r_PAS_chr2-1_0224_peptide_translation
   1306 H2O + 653 ATP + 653 GTP + 9 L-Tyrosyl-tRNA(Tyr) + 6 L-Alanyl-tRNA(Ala) + 5 L-Arginyl-tRNA(Arg) + 25 L-Asparaginyl-tRNA(Asn) + 3 L-Cysteinyl-tRNA(Cys) + 16 L-Glutaminyl-tRNA(Gln) + 13 Glycyl-tRNA(Gly) + 9 L-Histidyl-tRNA(His) + 27 L-Isoleucyl-tRNA(Ile) + 46 L-Leucyl-tRNA(Leu) + 29 L-Lysine-tRNA (Lys) + 6 L-Methionyl-tRNA (Met) + 16 L-Phenylalanyl-tRNA(Phe) + 15 L-Prolyl-tRNA(Pro) + 25 L-Seryl-tRNA(Ser) + 24 L-Threonyl-tRNA(Thr) + L-Tryptophanyl-tRNA(Trp) + 19 L-Valyl-tRNA(Val) + 14 L-Aspartyl-tRNA(Asp) + 18 L-Glutamyl-tRNA(Glu) => 1306 H+ + 1306 Phosphate + 653 ADP + 653 GDP + 9 tRNA(Tyr) + 6 tRNA(Ala) + 5 tRNA(Arg) + 25 tRNA(Asn) + 3 tRNA(Cys) + 16 tRNA(Gln) + 13 tRNA(Gly) + 9 tRNA(His) + 27 tRNA(Ile) + 46 tRNA(Leu) + 29 tRNA(Lys) + 6 tRNA(Met) + 16 tRNA(Phe) + 15 tRNA(Pro) + 25 tRNA(Ser) + 24 tRNA(Thr) + tRNA(Trp) + 19 tRNA(Val) + 14 tRNA(Asp) + 18 tRNA (Glu) + PAS_chr2-1_0224_peptide  (cytoplasm)

15510. r_PAS_chr2-1_0226_peptide_translation
   1054 H2O + 527 ATP + 527 GTP + 9 L-Tyrosyl-tRNA(Tyr) + 16 L-Alanyl-tRNA(Ala) + 15 L-Arginyl-tRNA(Arg) + 10 L-Asparaginyl-tRNA(Asn) + 4 L-Cysteinyl-tRNA(Cys) + 17 L-Glutaminyl-tRNA(Gln) + 14 Glycyl-tRNA(Gly) + 4 L-Histidyl-tRNA(His) + 14 L-Isoleucyl-tRNA(Ile) + 17 L-Leucyl-tRNA(Leu) + 15 L-Lysine-tRNA (Lys) + 17 L-Methionyl-tRNA (Met) + 17 L-Phenylalanyl-tRNA(Phe) + 19 L-Prolyl-tRNA(Pro) + 20 L-Seryl-tRNA(Ser) + 18 L-Threonyl-tRNA(Thr) + 2 L-Tryptophanyl-tRNA(Trp) + 13 L-Valyl-tRNA(Val) + 10 L-Aspartyl-tRNA(Asp) + 12 L-Glutamyl-tRNA(Glu) => 1054 H+ + 1054 Phosphate + 527 ADP + 527 GDP + 9 tRNA(Tyr) + 16 tRNA(Ala) + 15 tRNA(Arg) + 10 tRNA(Asn) + 4 tRNA(Cys) + 17 tRNA(Gln) + 14 tRNA(Gly) + 4 tRNA(His) + 14 tRNA(Ile) + 17 tRNA(Leu) + 15 tRNA(Lys) + 17 tRNA(Met) + 17 tRNA(Phe) + 19 tRNA(Pro) + 20 tRNA(Ser) + 18 tRNA(Thr) + 2 tRNA(Trp) + 13 tRNA(Val) + 10 tRNA(Asp) + 12 tRNA (Glu) + PAS_chr2-1_0226_peptide  (cytoplasm)

15511. r_PAS_chr2-1_0230_peptide_translation
   1274 H2O + 637 ATP + 637 GTP + 13 L-Tyrosyl-tRNA(Tyr) + 16 L-Alanyl-tRNA(Ala) + 11 L-Arginyl-tRNA(Arg) + 27 L-Asparaginyl-tRNA(Asn) + 5 L-Cysteinyl-tRNA(Cys) + 13 L-Glutaminyl-tRNA(Gln) + 15 Glycyl-tRNA(Gly) + 7 L-Histidyl-tRNA(His) + 14 L-Isoleucyl-tRNA(Ile) + 41 L-Leucyl-tRNA(Leu) + 22 L-Lysine-tRNA (Lys) + 3 L-Methionyl-tRNA (Met) + 16 L-Phenylalanyl-tRNA(Phe) + 8 L-Prolyl-tRNA(Pro) + 41 L-Seryl-tRNA(Ser) + 13 L-Threonyl-tRNA(Thr) + 5 L-Tryptophanyl-tRNA(Trp) + 14 L-Valyl-tRNA(Val) + 22 L-Aspartyl-tRNA(Asp) + 12 L-Glutamyl-tRNA(Glu) => 1274 H+ + 1274 Phosphate + 637 ADP + 637 GDP + 13 tRNA(Tyr) + 16 tRNA(Ala) + 11 tRNA(Arg) + 27 tRNA(Asn) + 5 tRNA(Cys) + 13 tRNA(Gln) + 15 tRNA(Gly) + 7 tRNA(His) + 14 tRNA(Ile) + 41 tRNA(Leu) + 22 tRNA(Lys) + 3 tRNA(Met) + 16 tRNA(Phe) + 8 tRNA(Pro) + 41 tRNA(Ser) + 13 tRNA(Thr) + 5 tRNA(Trp) + 14 tRNA(Val) + 22 tRNA(Asp) + 12 tRNA (Glu) + PAS_chr2-1_0230_peptide  (cytoplasm)

15512. r_PAS_chr2-1_0235_peptide_translation
   2310 H2O + 1155 ATP + 1155 GTP + 19 L-Tyrosyl-tRNA(Tyr) + 65 L-Alanyl-tRNA(Ala) + 19 L-Arginyl-tRNA(Arg) + 22 L-Asparaginyl-tRNA(Asn) + 10 L-Cysteinyl-tRNA(Cys) + 14 L-Glutaminyl-tRNA(Gln) + 45 Glycyl-tRNA(Gly) + 10 L-Histidyl-tRNA(His) + 46 L-Isoleucyl-tRNA(Ile) + 49 L-Leucyl-tRNA(Leu) + 25 L-Lysine-tRNA (Lys) + 16 L-Methionyl-tRNA (Met) + 35 L-Phenylalanyl-tRNA(Phe) + 20 L-Prolyl-tRNA(Pro) + 40 L-Seryl-tRNA(Ser) + 34 L-Threonyl-tRNA(Thr) + 20 L-Tryptophanyl-tRNA(Trp) + 43 L-Valyl-tRNA(Val) + 26 L-Aspartyl-tRNA(Asp) + 19 L-Glutamyl-tRNA(Glu) => 2310 H+ + 2310 Phosphate + 1155 ADP + 1155 GDP + 19 tRNA(Tyr) + 65 tRNA(Ala) + 19 tRNA(Arg) + 22 tRNA(Asn) + 10 tRNA(Cys) + 14 tRNA(Gln) + 45 tRNA(Gly) + 10 tRNA(His) + 46 tRNA(Ile) + 49 tRNA(Leu) + 25 tRNA(Lys) + 16 tRNA(Met) + 35 tRNA(Phe) + 20 tRNA(Pro) + 40 tRNA(Ser) + 34 tRNA(Thr) + 20 tRNA(Trp) + 43 tRNA(Val) + 26 tRNA(Asp) + 19 tRNA (Glu) + PAS_chr2-1_0235_peptide  (cytoplasm)

15513. r_PAS_chr2-1_0238_peptide_translation
   1342 H2O + 671 ATP + 671 GTP + 6 L-Tyrosyl-tRNA(Tyr) + 35 L-Alanyl-tRNA(Ala) + 9 L-Arginyl-tRNA(Arg) + 13 L-Asparaginyl-tRNA(Asn) + 9 L-Glutaminyl-tRNA(Gln) + 30 Glycyl-tRNA(Gly) + 6 L-Histidyl-tRNA(His) + 16 L-Isoleucyl-tRNA(Ile) + 31 L-Leucyl-tRNA(Leu) + 23 L-Lysine-tRNA (Lys) + 6 L-Methionyl-tRNA (Met) + 11 L-Phenylalanyl-tRNA(Phe) + 19 L-Prolyl-tRNA(Pro) + 29 L-Seryl-tRNA(Ser) + 24 L-Threonyl-tRNA(Thr) + 34 L-Valyl-tRNA(Val) + 18 L-Aspartyl-tRNA(Asp) + 16 L-Glutamyl-tRNA(Glu) => 1342 H+ + 1342 Phosphate + 671 ADP + 671 GDP + 6 tRNA(Tyr) + 35 tRNA(Ala) + 9 tRNA(Arg) + 13 tRNA(Asn) + 9 tRNA(Gln) + 30 tRNA(Gly) + 6 tRNA(His) + 16 tRNA(Ile) + 31 tRNA(Leu) + 23 tRNA(Lys) + 6 tRNA(Met) + 11 tRNA(Phe) + 19 tRNA(Pro) + 29 tRNA(Ser) + 24 tRNA(Thr) + 34 tRNA(Val) + 18 tRNA(Asp) + 16 tRNA (Glu) + PAS_chr2-1_0238_peptide  (cytoplasm)

15514. r_PAS_chr2-1_0242_peptide_translation
   1722 H2O + 861 ATP + 861 GTP + 15 L-Tyrosyl-tRNA(Tyr) + 30 L-Alanyl-tRNA(Ala) + 27 L-Arginyl-tRNA(Arg) + 17 L-Asparaginyl-tRNA(Asn) + 3 L-Cysteinyl-tRNA(Cys) + 18 L-Glutaminyl-tRNA(Gln) + 26 Glycyl-tRNA(Gly) + 12 L-Histidyl-tRNA(His) + 21 L-Isoleucyl-tRNA(Ile) + 41 L-Leucyl-tRNA(Leu) + 27 L-Lysine-tRNA (Lys) + 9 L-Methionyl-tRNA (Met) + 21 L-Phenylalanyl-tRNA(Phe) + 22 L-Prolyl-tRNA(Pro) + 40 L-Seryl-tRNA(Ser) + 12 L-Threonyl-tRNA(Thr) + 8 L-Tryptophanyl-tRNA(Trp) + 28 L-Valyl-tRNA(Val) + 22 L-Aspartyl-tRNA(Asp) + 31 L-Glutamyl-tRNA(Glu) => 1722 H+ + 1722 Phosphate + 861 ADP + 861 GDP + 15 tRNA(Tyr) + 30 tRNA(Ala) + 27 tRNA(Arg) + 17 tRNA(Asn) + 3 tRNA(Cys) + 18 tRNA(Gln) + 26 tRNA(Gly) + 12 tRNA(His) + 21 tRNA(Ile) + 41 tRNA(Leu) + 27 tRNA(Lys) + 9 tRNA(Met) + 21 tRNA(Phe) + 22 tRNA(Pro) + 40 tRNA(Ser) + 12 tRNA(Thr) + 8 tRNA(Trp) + 28 tRNA(Val) + 22 tRNA(Asp) + 31 tRNA (Glu) + PAS_chr2-1_0242_peptide  (cytoplasm)

15515. r_PAS_chr2-1_0246_peptide_translation
   1550 H2O + 775 ATP + 775 GTP + 16 L-Tyrosyl-tRNA(Tyr) + 22 L-Alanyl-tRNA(Ala) + 17 L-Arginyl-tRNA(Arg) + 23 L-Asparaginyl-tRNA(Asn) + 16 L-Glutaminyl-tRNA(Gln) + 14 Glycyl-tRNA(Gly) + 7 L-Histidyl-tRNA(His) + 25 L-Isoleucyl-tRNA(Ile) + 46 L-Leucyl-tRNA(Leu) + 28 L-Lysine-tRNA (Lys) + 3 L-Methionyl-tRNA (Met) + 17 L-Phenylalanyl-tRNA(Phe) + 12 L-Prolyl-tRNA(Pro) + 26 L-Seryl-tRNA(Ser) + 23 L-Threonyl-tRNA(Thr) + 4 L-Tryptophanyl-tRNA(Trp) + 33 L-Valyl-tRNA(Val) + 28 L-Aspartyl-tRNA(Asp) + 27 L-Glutamyl-tRNA(Glu) => 1550 H+ + 1550 Phosphate + 775 ADP + 775 GDP + 16 tRNA(Tyr) + 22 tRNA(Ala) + 17 tRNA(Arg) + 23 tRNA(Asn) + 16 tRNA(Gln) + 14 tRNA(Gly) + 7 tRNA(His) + 25 tRNA(Ile) + 46 tRNA(Leu) + 28 tRNA(Lys) + 3 tRNA(Met) + 17 tRNA(Phe) + 12 tRNA(Pro) + 26 tRNA(Ser) + 23 tRNA(Thr) + 4 tRNA(Trp) + 33 tRNA(Val) + 28 tRNA(Asp) + 27 tRNA (Glu) + PAS_chr2-1_0246_peptide  (cytoplasm)

15516. r_PAS_chr2-1_0256_peptide_translation
   3006 H2O + 1503 ATP + 1503 GTP + 34 L-Tyrosyl-tRNA(Tyr) + 32 L-Alanyl-tRNA(Ala) + 29 L-Arginyl-tRNA(Arg) + 34 L-Asparaginyl-tRNA(Asn) + 9 L-Cysteinyl-tRNA(Cys) + 21 L-Glutaminyl-tRNA(Gln) + 54 Glycyl-tRNA(Gly) + 23 L-Histidyl-tRNA(His) + 39 L-Isoleucyl-tRNA(Ile) + 84 L-Leucyl-tRNA(Leu) + 35 L-Lysine-tRNA (Lys) + 17 L-Methionyl-tRNA (Met) + 48 L-Phenylalanyl-tRNA(Phe) + 36 L-Prolyl-tRNA(Pro) + 62 L-Seryl-tRNA(Ser) + 47 L-Threonyl-tRNA(Thr) + 22 L-Tryptophanyl-tRNA(Trp) + 61 L-Valyl-tRNA(Val) + 38 L-Aspartyl-tRNA(Asp) + 26 L-Glutamyl-tRNA(Glu) => 3006 H+ + 3006 Phosphate + 1503 ADP + 1503 GDP + 34 tRNA(Tyr) + 32 tRNA(Ala) + 29 tRNA(Arg) + 34 tRNA(Asn) + 9 tRNA(Cys) + 21 tRNA(Gln) + 54 tRNA(Gly) + 23 tRNA(His) + 39 tRNA(Ile) + 84 tRNA(Leu) + 35 tRNA(Lys) + 17 tRNA(Met) + 48 tRNA(Phe) + 36 tRNA(Pro) + 62 tRNA(Ser) + 47 tRNA(Thr) + 22 tRNA(Trp) + 61 tRNA(Val) + 38 tRNA(Asp) + 26 tRNA (Glu) + PAS_chr2-1_0256_peptide  (cytoplasm)

15517. r_PAS_chr2-1_0257_peptide_translation
   1742 H2O + 871 ATP + 871 GTP + 13 L-Tyrosyl-tRNA(Tyr) + 43 L-Alanyl-tRNA(Ala) + 12 L-Arginyl-tRNA(Arg) + 14 L-Asparaginyl-tRNA(Asn) + 7 L-Cysteinyl-tRNA(Cys) + 11 L-Glutaminyl-tRNA(Gln) + 33 Glycyl-tRNA(Gly) + 4 L-Histidyl-tRNA(His) + 31 L-Isoleucyl-tRNA(Ile) + 58 L-Leucyl-tRNA(Leu) + 11 L-Lysine-tRNA (Lys) + 11 L-Methionyl-tRNA (Met) + 32 L-Phenylalanyl-tRNA(Phe) + 14 L-Prolyl-tRNA(Pro) + 43 L-Seryl-tRNA(Ser) + 20 L-Threonyl-tRNA(Thr) + 7 L-Tryptophanyl-tRNA(Trp) + 43 L-Valyl-tRNA(Val) + 12 L-Aspartyl-tRNA(Asp) + 16 L-Glutamyl-tRNA(Glu) => 1742 H+ + 1742 Phosphate + 871 ADP + 871 GDP + 13 tRNA(Tyr) + 43 tRNA(Ala) + 12 tRNA(Arg) + 14 tRNA(Asn) + 7 tRNA(Cys) + 11 tRNA(Gln) + 33 tRNA(Gly) + 4 tRNA(His) + 31 tRNA(Ile) + 58 tRNA(Leu) + 11 tRNA(Lys) + 11 tRNA(Met) + 32 tRNA(Phe) + 14 tRNA(Pro) + 43 tRNA(Ser) + 20 tRNA(Thr) + 7 tRNA(Trp) + 43 tRNA(Val) + 12 tRNA(Asp) + 16 tRNA (Glu) + PAS_chr2-1_0257_peptide  (cytoplasm)

15518. r_PAS_chr2-1_0263_peptide_translation
   7026 H2O + 3513 ATP + 3513 GTP + 75 L-Tyrosyl-tRNA(Tyr) + 86 L-Alanyl-tRNA(Ala) + 84 L-Arginyl-tRNA(Arg) + 92 L-Asparaginyl-tRNA(Asn) + 29 L-Cysteinyl-tRNA(Cys) + 61 L-Glutaminyl-tRNA(Gln) + 84 Glycyl-tRNA(Gly) + 36 L-Histidyl-tRNA(His) + 158 L-Isoleucyl-tRNA(Ile) + 228 L-Leucyl-tRNA(Leu) + 86 L-Lysine-tRNA (Lys) + 33 L-Methionyl-tRNA (Met) + 119 L-Phenylalanyl-tRNA(Phe) + 72 L-Prolyl-tRNA(Pro) + 157 L-Seryl-tRNA(Ser) + 88 L-Threonyl-tRNA(Thr) + 31 L-Tryptophanyl-tRNA(Trp) + 80 L-Valyl-tRNA(Val) + 70 L-Aspartyl-tRNA(Asp) + 87 L-Glutamyl-tRNA(Glu) => 7026 H+ + 7026 Phosphate + 3513 ADP + 3513 GDP + 75 tRNA(Tyr) + 86 tRNA(Ala) + 84 tRNA(Arg) + 92 tRNA(Asn) + 29 tRNA(Cys) + 61 tRNA(Gln) + 84 tRNA(Gly) + 36 tRNA(His) + 158 tRNA(Ile) + 228 tRNA(Leu) + 86 tRNA(Lys) + 33 tRNA(Met) + 119 tRNA(Phe) + 72 tRNA(Pro) + 157 tRNA(Ser) + 88 tRNA(Thr) + 31 tRNA(Trp) + 80 tRNA(Val) + 70 tRNA(Asp) + 87 tRNA (Glu) + PAS_chr2-1_0263_peptide  (cytoplasm)

15519. r_PAS_chr2-1_0269_peptide_translation
   2014 H2O + 1007 ATP + 1007 GTP + 20 L-Tyrosyl-tRNA(Tyr) + 31 L-Alanyl-tRNA(Ala) + 14 L-Arginyl-tRNA(Arg) + 25 L-Asparaginyl-tRNA(Asn) + L-Cysteinyl-tRNA(Cys) + 14 L-Glutaminyl-tRNA(Gln) + 25 Glycyl-tRNA(Gly) + 8 L-Histidyl-tRNA(His) + 37 L-Isoleucyl-tRNA(Ile) + 43 L-Leucyl-tRNA(Leu) + 37 L-Lysine-tRNA (Lys) + 8 L-Methionyl-tRNA (Met) + 26 L-Phenylalanyl-tRNA(Phe) + 20 L-Prolyl-tRNA(Pro) + 42 L-Seryl-tRNA(Ser) + 42 L-Threonyl-tRNA(Thr) + 4 L-Tryptophanyl-tRNA(Trp) + 38 L-Valyl-tRNA(Val) + 38 L-Aspartyl-tRNA(Asp) + 30 L-Glutamyl-tRNA(Glu) => 2014 H+ + 2014 Phosphate + 1007 ADP + 1007 GDP + 20 tRNA(Tyr) + 31 tRNA(Ala) + 14 tRNA(Arg) + 25 tRNA(Asn) + tRNA(Cys) + 14 tRNA(Gln) + 25 tRNA(Gly) + 8 tRNA(His) + 37 tRNA(Ile) + 43 tRNA(Leu) + 37 tRNA(Lys) + 8 tRNA(Met) + 26 tRNA(Phe) + 20 tRNA(Pro) + 42 tRNA(Ser) + 42 tRNA(Thr) + 4 tRNA(Trp) + 38 tRNA(Val) + 38 tRNA(Asp) + 30 tRNA (Glu) + PAS_chr2-1_0269_peptide  (cytoplasm)

15520. r_PAS_chr2-1_0273_peptide_translation
   1218 H2O + 609 ATP + 609 GTP + 12 L-Tyrosyl-tRNA(Tyr) + 14 L-Alanyl-tRNA(Ala) + 9 L-Arginyl-tRNA(Arg) + 18 L-Asparaginyl-tRNA(Asn) + 5 L-Cysteinyl-tRNA(Cys) + 11 L-Glutaminyl-tRNA(Gln) + 20 Glycyl-tRNA(Gly) + 9 L-Histidyl-tRNA(His) + 15 L-Isoleucyl-tRNA(Ile) + 38 L-Leucyl-tRNA(Leu) + 15 L-Lysine-tRNA (Lys) + 7 L-Methionyl-tRNA (Met) + 17 L-Phenylalanyl-tRNA(Phe) + 12 L-Prolyl-tRNA(Pro) + 24 L-Seryl-tRNA(Ser) + 16 L-Threonyl-tRNA(Thr) + 2 L-Tryptophanyl-tRNA(Trp) + 24 L-Valyl-tRNA(Val) + 17 L-Aspartyl-tRNA(Asp) + 19 L-Glutamyl-tRNA(Glu) => 1218 H+ + 1218 Phosphate + 609 ADP + 609 GDP + 12 tRNA(Tyr) + 14 tRNA(Ala) + 9 tRNA(Arg) + 18 tRNA(Asn) + 5 tRNA(Cys) + 11 tRNA(Gln) + 20 tRNA(Gly) + 9 tRNA(His) + 15 tRNA(Ile) + 38 tRNA(Leu) + 15 tRNA(Lys) + 7 tRNA(Met) + 17 tRNA(Phe) + 12 tRNA(Pro) + 24 tRNA(Ser) + 16 tRNA(Thr) + 2 tRNA(Trp) + 24 tRNA(Val) + 17 tRNA(Asp) + 19 tRNA (Glu) + PAS_chr2-1_0273_peptide  (cytoplasm)

15521. r_PAS_chr2-1_0279_peptide_translation
   2214 H2O + 1107 ATP + 1107 GTP + 25 L-Tyrosyl-tRNA(Tyr) + 25 L-Alanyl-tRNA(Ala) + 31 L-Arginyl-tRNA(Arg) + 28 L-Asparaginyl-tRNA(Asn) + 6 L-Cysteinyl-tRNA(Cys) + 14 L-Glutaminyl-tRNA(Gln) + 29 Glycyl-tRNA(Gly) + 14 L-Histidyl-tRNA(His) + 35 L-Isoleucyl-tRNA(Ile) + 67 L-Leucyl-tRNA(Leu) + 29 L-Lysine-tRNA (Lys) + 16 L-Methionyl-tRNA (Met) + 32 L-Phenylalanyl-tRNA(Phe) + 21 L-Prolyl-tRNA(Pro) + 42 L-Seryl-tRNA(Ser) + 37 L-Threonyl-tRNA(Thr) + 9 L-Tryptophanyl-tRNA(Trp) + 42 L-Valyl-tRNA(Val) + 25 L-Aspartyl-tRNA(Asp) + 26 L-Glutamyl-tRNA(Glu) => 2214 H+ + 2214 Phosphate + 1107 ADP + 1107 GDP + 25 tRNA(Tyr) + 25 tRNA(Ala) + 31 tRNA(Arg) + 28 tRNA(Asn) + 6 tRNA(Cys) + 14 tRNA(Gln) + 29 tRNA(Gly) + 14 tRNA(His) + 35 tRNA(Ile) + 67 tRNA(Leu) + 29 tRNA(Lys) + 16 tRNA(Met) + 32 tRNA(Phe) + 21 tRNA(Pro) + 42 tRNA(Ser) + 37 tRNA(Thr) + 9 tRNA(Trp) + 42 tRNA(Val) + 25 tRNA(Asp) + 26 tRNA (Glu) + PAS_chr2-1_0279_peptide  (cytoplasm)

15522. r_PAS_chr2-1_0280_peptide_translation
   5882 H2O + 2941 ATP + 2941 GTP + 66 L-Tyrosyl-tRNA(Tyr) + 114 L-Alanyl-tRNA(Ala) + 63 L-Arginyl-tRNA(Arg) + 63 L-Asparaginyl-tRNA(Asn) + 17 L-Cysteinyl-tRNA(Cys) + 63 L-Glutaminyl-tRNA(Gln) + 91 Glycyl-tRNA(Gly) + 25 L-Histidyl-tRNA(His) + 80 L-Isoleucyl-tRNA(Ile) + 149 L-Leucyl-tRNA(Leu) + 59 L-Lysine-tRNA (Lys) + 38 L-Methionyl-tRNA (Met) + 92 L-Phenylalanyl-tRNA(Phe) + 60 L-Prolyl-tRNA(Pro) + 113 L-Seryl-tRNA(Ser) + 85 L-Threonyl-tRNA(Thr) + 20 L-Tryptophanyl-tRNA(Trp) + 117 L-Valyl-tRNA(Val) + 70 L-Aspartyl-tRNA(Asp) + 85 L-Glutamyl-tRNA(Glu) => 5882 H+ + 5882 Phosphate + 2941 ADP + 2941 GDP + 66 tRNA(Tyr) + 114 tRNA(Ala) + 63 tRNA(Arg) + 63 tRNA(Asn) + 17 tRNA(Cys) + 63 tRNA(Gln) + 91 tRNA(Gly) + 25 tRNA(His) + 80 tRNA(Ile) + 149 tRNA(Leu) + 59 tRNA(Lys) + 38 tRNA(Met) + 92 tRNA(Phe) + 60 tRNA(Pro) + 113 tRNA(Ser) + 85 tRNA(Thr) + 20 tRNA(Trp) + 117 tRNA(Val) + 70 tRNA(Asp) + 85 tRNA (Glu) + PAS_chr2-1_0280_peptide  (cytoplasm)

15523. r_PAS_chr2-1_0292_peptide_translation
   810 H2O + 405 ATP + 405 GTP + 7 L-Tyrosyl-tRNA(Tyr) + 12 L-Alanyl-tRNA(Ala) + 3 L-Arginyl-tRNA(Arg) + 13 L-Asparaginyl-tRNA(Asn) + 6 L-Cysteinyl-tRNA(Cys) + 13 L-Glutaminyl-tRNA(Gln) + 10 Glycyl-tRNA(Gly) + 6 L-Histidyl-tRNA(His) + 13 L-Isoleucyl-tRNA(Ile) + 14 L-Leucyl-tRNA(Leu) + 11 L-Lysine-tRNA (Lys) + 5 L-Methionyl-tRNA (Met) + 7 L-Phenylalanyl-tRNA(Phe) + 13 L-Prolyl-tRNA(Pro) + 12 L-Seryl-tRNA(Ser) + 21 L-Threonyl-tRNA(Thr) + 2 L-Tryptophanyl-tRNA(Trp) + 15 L-Valyl-tRNA(Val) + 9 L-Aspartyl-tRNA(Asp) + 10 L-Glutamyl-tRNA(Glu) => 810 H+ + 810 Phosphate + 405 ADP + 405 GDP + 7 tRNA(Tyr) + 12 tRNA(Ala) + 3 tRNA(Arg) + 13 tRNA(Asn) + 6 tRNA(Cys) + 13 tRNA(Gln) + 10 tRNA(Gly) + 6 tRNA(His) + 13 tRNA(Ile) + 14 tRNA(Leu) + 11 tRNA(Lys) + 5 tRNA(Met) + 7 tRNA(Phe) + 13 tRNA(Pro) + 12 tRNA(Ser) + 21 tRNA(Thr) + 2 tRNA(Trp) + 15 tRNA(Val) + 9 tRNA(Asp) + 10 tRNA (Glu) + PAS_chr2-1_0292_peptide  (cytoplasm)

15524. r_PAS_chr2-1_0303_peptide_translation
   1750 H2O + 875 ATP + 875 GTP + 15 L-Tyrosyl-tRNA(Tyr) + 27 L-Alanyl-tRNA(Ala) + 17 L-Arginyl-tRNA(Arg) + 16 L-Asparaginyl-tRNA(Asn) + 7 L-Cysteinyl-tRNA(Cys) + 11 L-Glutaminyl-tRNA(Gln) + 28 Glycyl-tRNA(Gly) + 19 L-Histidyl-tRNA(His) + 40 L-Isoleucyl-tRNA(Ile) + 36 L-Leucyl-tRNA(Leu) + 26 L-Lysine-tRNA (Lys) + 12 L-Methionyl-tRNA (Met) + 24 L-Phenylalanyl-tRNA(Phe) + 19 L-Prolyl-tRNA(Pro) + 25 L-Seryl-tRNA(Ser) + 31 L-Threonyl-tRNA(Thr) + 4 L-Tryptophanyl-tRNA(Trp) + 41 L-Valyl-tRNA(Val) + 17 L-Aspartyl-tRNA(Asp) + 22 L-Glutamyl-tRNA(Glu) => 1750 H+ + 1750 Phosphate + 875 ADP + 875 GDP + 15 tRNA(Tyr) + 27 tRNA(Ala) + 17 tRNA(Arg) + 16 tRNA(Asn) + 7 tRNA(Cys) + 11 tRNA(Gln) + 28 tRNA(Gly) + 19 tRNA(His) + 40 tRNA(Ile) + 36 tRNA(Leu) + 26 tRNA(Lys) + 12 tRNA(Met) + 24 tRNA(Phe) + 19 tRNA(Pro) + 25 tRNA(Ser) + 31 tRNA(Thr) + 4 tRNA(Trp) + 41 tRNA(Val) + 17 tRNA(Asp) + 22 tRNA (Glu) + PAS_chr2-1_0303_peptide  (cytoplasm)

15525. r_PAS_chr2-1_0307_peptide_translation
   3150 H2O + 1575 ATP + 1575 GTP + 48 L-Tyrosyl-tRNA(Tyr) + 43 L-Alanyl-tRNA(Ala) + 30 L-Arginyl-tRNA(Arg) + 65 L-Asparaginyl-tRNA(Asn) + 6 L-Cysteinyl-tRNA(Cys) + 21 L-Glutaminyl-tRNA(Gln) + 43 Glycyl-tRNA(Gly) + 11 L-Histidyl-tRNA(His) + 36 L-Isoleucyl-tRNA(Ile) + 62 L-Leucyl-tRNA(Leu) + 31 L-Lysine-tRNA (Lys) + 12 L-Methionyl-tRNA (Met) + 45 L-Phenylalanyl-tRNA(Phe) + 33 L-Prolyl-tRNA(Pro) + 49 L-Seryl-tRNA(Ser) + 65 L-Threonyl-tRNA(Thr) + 15 L-Tryptophanyl-tRNA(Trp) + 50 L-Valyl-tRNA(Val) + 64 L-Aspartyl-tRNA(Asp) + 58 L-Glutamyl-tRNA(Glu) => 3150 H+ + 3150 Phosphate + 1575 ADP + 1575 GDP + 48 tRNA(Tyr) + 43 tRNA(Ala) + 30 tRNA(Arg) + 65 tRNA(Asn) + 6 tRNA(Cys) + 21 tRNA(Gln) + 43 tRNA(Gly) + 11 tRNA(His) + 36 tRNA(Ile) + 62 tRNA(Leu) + 31 tRNA(Lys) + 12 tRNA(Met) + 45 tRNA(Phe) + 33 tRNA(Pro) + 49 tRNA(Ser) + 65 tRNA(Thr) + 15 tRNA(Trp) + 50 tRNA(Val) + 64 tRNA(Asp) + 58 tRNA (Glu) + PAS_chr2-1_0307_peptide  (cytoplasm)

15526. r_PAS_chr2-1_0308_peptide_translation
   2022 H2O + 1011 ATP + 1011 GTP + 24 L-Tyrosyl-tRNA(Tyr) + 27 L-Alanyl-tRNA(Ala) + 24 L-Arginyl-tRNA(Arg) + 23 L-Asparaginyl-tRNA(Asn) + 3 L-Cysteinyl-tRNA(Cys) + 15 L-Glutaminyl-tRNA(Gln) + 33 Glycyl-tRNA(Gly) + 12 L-Histidyl-tRNA(His) + 34 L-Isoleucyl-tRNA(Ile) + 44 L-Leucyl-tRNA(Leu) + 44 L-Lysine-tRNA (Lys) + 8 L-Methionyl-tRNA (Met) + 26 L-Phenylalanyl-tRNA(Phe) + 26 L-Prolyl-tRNA(Pro) + 27 L-Seryl-tRNA(Ser) + 21 L-Threonyl-tRNA(Thr) + 5 L-Tryptophanyl-tRNA(Trp) + 35 L-Valyl-tRNA(Val) + 33 L-Aspartyl-tRNA(Asp) + 41 L-Glutamyl-tRNA(Glu) => 2022 H+ + 2022 Phosphate + 1011 ADP + 1011 GDP + 24 tRNA(Tyr) + 27 tRNA(Ala) + 24 tRNA(Arg) + 23 tRNA(Asn) + 3 tRNA(Cys) + 15 tRNA(Gln) + 33 tRNA(Gly) + 12 tRNA(His) + 34 tRNA(Ile) + 44 tRNA(Leu) + 44 tRNA(Lys) + 8 tRNA(Met) + 26 tRNA(Phe) + 26 tRNA(Pro) + 27 tRNA(Ser) + 21 tRNA(Thr) + 5 tRNA(Trp) + 35 tRNA(Val) + 33 tRNA(Asp) + 41 tRNA (Glu) + PAS_chr2-1_0308_peptide  (cytoplasm)

15527. r_PAS_chr2-1_0311_peptide_translation
   4166 H2O + 2083 ATP + 2083 GTP + 41 L-Tyrosyl-tRNA(Tyr) + 59 L-Alanyl-tRNA(Ala) + 49 L-Arginyl-tRNA(Arg) + 58 L-Asparaginyl-tRNA(Asn) + 10 L-Cysteinyl-tRNA(Cys) + 33 L-Glutaminyl-tRNA(Gln) + 59 Glycyl-tRNA(Gly) + 21 L-Histidyl-tRNA(His) + 72 L-Isoleucyl-tRNA(Ile) + 106 L-Leucyl-tRNA(Leu) + 77 L-Lysine-tRNA (Lys) + 9 L-Methionyl-tRNA (Met) + 63 L-Phenylalanyl-tRNA(Phe) + 44 L-Prolyl-tRNA(Pro) + 93 L-Seryl-tRNA(Ser) + 40 L-Threonyl-tRNA(Thr) + 6 L-Tryptophanyl-tRNA(Trp) + 61 L-Valyl-tRNA(Val) + 69 L-Aspartyl-tRNA(Asp) + 71 L-Glutamyl-tRNA(Glu) => 4166 H+ + 4166 Phosphate + 2083 ADP + 2083 GDP + 41 tRNA(Tyr) + 59 tRNA(Ala) + 49 tRNA(Arg) + 58 tRNA(Asn) + 10 tRNA(Cys) + 33 tRNA(Gln) + 59 tRNA(Gly) + 21 tRNA(His) + 72 tRNA(Ile) + 106 tRNA(Leu) + 77 tRNA(Lys) + 9 tRNA(Met) + 63 tRNA(Phe) + 44 tRNA(Pro) + 93 tRNA(Ser) + 40 tRNA(Thr) + 6 tRNA(Trp) + 61 tRNA(Val) + 69 tRNA(Asp) + 71 tRNA (Glu) + PAS_chr2-1_0311_peptide  (cytoplasm)

15528. r_PAS_chr2-1_0313_peptide_translation
   1446 H2O + 723 ATP + 723 GTP + 8 L-Tyrosyl-tRNA(Tyr) + 30 L-Alanyl-tRNA(Ala) + 7 L-Arginyl-tRNA(Arg) + 14 L-Asparaginyl-tRNA(Asn) + 8 L-Cysteinyl-tRNA(Cys) + 6 L-Glutaminyl-tRNA(Gln) + 28 Glycyl-tRNA(Gly) + 9 L-Histidyl-tRNA(His) + 25 L-Isoleucyl-tRNA(Ile) + 30 L-Leucyl-tRNA(Leu) + 29 L-Lysine-tRNA (Lys) + 5 L-Methionyl-tRNA (Met) + 11 L-Phenylalanyl-tRNA(Phe) + 16 L-Prolyl-tRNA(Pro) + 21 L-Seryl-tRNA(Ser) + 28 L-Threonyl-tRNA(Thr) + 3 L-Tryptophanyl-tRNA(Trp) + 40 L-Valyl-tRNA(Val) + 23 L-Aspartyl-tRNA(Asp) + 20 L-Glutamyl-tRNA(Glu) => 1446 H+ + 1446 Phosphate + 723 ADP + 723 GDP + 8 tRNA(Tyr) + 30 tRNA(Ala) + 7 tRNA(Arg) + 14 tRNA(Asn) + 8 tRNA(Cys) + 6 tRNA(Gln) + 28 tRNA(Gly) + 9 tRNA(His) + 25 tRNA(Ile) + 30 tRNA(Leu) + 29 tRNA(Lys) + 5 tRNA(Met) + 11 tRNA(Phe) + 16 tRNA(Pro) + 21 tRNA(Ser) + 28 tRNA(Thr) + 3 tRNA(Trp) + 40 tRNA(Val) + 23 tRNA(Asp) + 20 tRNA (Glu) + PAS_chr2-1_0313_peptide  (cytoplasm)

15529. r_PAS_chr2-1_0343_peptide_translation
   1994 H2O + 997 ATP + 997 GTP + 23 L-Tyrosyl-tRNA(Tyr) + 31 L-Alanyl-tRNA(Ala) + 15 L-Arginyl-tRNA(Arg) + 30 L-Asparaginyl-tRNA(Asn) + 9 L-Cysteinyl-tRNA(Cys) + 10 L-Glutaminyl-tRNA(Gln) + 37 Glycyl-tRNA(Gly) + 17 L-Histidyl-tRNA(His) + 27 L-Isoleucyl-tRNA(Ile) + 43 L-Leucyl-tRNA(Leu) + 33 L-Lysine-tRNA (Lys) + 8 L-Methionyl-tRNA (Met) + 26 L-Phenylalanyl-tRNA(Phe) + 21 L-Prolyl-tRNA(Pro) + 37 L-Seryl-tRNA(Ser) + 29 L-Threonyl-tRNA(Thr) + 5 L-Tryptophanyl-tRNA(Trp) + 32 L-Valyl-tRNA(Val) + 38 L-Aspartyl-tRNA(Asp) + 27 L-Glutamyl-tRNA(Glu) => 1994 H+ + 1994 Phosphate + 997 ADP + 997 GDP + 23 tRNA(Tyr) + 31 tRNA(Ala) + 15 tRNA(Arg) + 30 tRNA(Asn) + 9 tRNA(Cys) + 10 tRNA(Gln) + 37 tRNA(Gly) + 17 tRNA(His) + 27 tRNA(Ile) + 43 tRNA(Leu) + 33 tRNA(Lys) + 8 tRNA(Met) + 26 tRNA(Phe) + 21 tRNA(Pro) + 37 tRNA(Ser) + 29 tRNA(Thr) + 5 tRNA(Trp) + 32 tRNA(Val) + 38 tRNA(Asp) + 27 tRNA (Glu) + PAS_chr2-1_0343_peptide  (cytoplasm)

15530. r_PAS_chr2-1_0344_peptide_translation
   438 H2O + 219 ATP + 219 GTP + 2 L-Tyrosyl-tRNA(Tyr) + 5 L-Alanyl-tRNA(Ala) + 8 L-Arginyl-tRNA(Arg) + 4 L-Asparaginyl-tRNA(Asn) + 6 L-Cysteinyl-tRNA(Cys) + 6 L-Glutaminyl-tRNA(Gln) + 4 Glycyl-tRNA(Gly) + L-Histidyl-tRNA(His) + 5 L-Isoleucyl-tRNA(Ile) + 10 L-Leucyl-tRNA(Leu) + 11 L-Lysine-tRNA (Lys) + 5 L-Methionyl-tRNA (Met) + 2 L-Phenylalanyl-tRNA(Phe) + 6 L-Prolyl-tRNA(Pro) + 6 L-Seryl-tRNA(Ser) + 6 L-Threonyl-tRNA(Thr) + 5 L-Valyl-tRNA(Val) + 9 L-Aspartyl-tRNA(Asp) + 8 L-Glutamyl-tRNA(Glu) => 438 H+ + 438 Phosphate + 219 ADP + 219 GDP + 2 tRNA(Tyr) + 5 tRNA(Ala) + 8 tRNA(Arg) + 4 tRNA(Asn) + 6 tRNA(Cys) + 6 tRNA(Gln) + 4 tRNA(Gly) + tRNA(His) + 5 tRNA(Ile) + 10 tRNA(Leu) + 11 tRNA(Lys) + 5 tRNA(Met) + 2 tRNA(Phe) + 6 tRNA(Pro) + 6 tRNA(Ser) + 6 tRNA(Thr) + 5 tRNA(Val) + 9 tRNA(Asp) + 8 tRNA (Glu) + PAS_chr2-1_0344_peptide  (cytoplasm)

15531. r_PAS_chr2-1_0346_peptide_translation
   2982 H2O + 1491 ATP + 1491 GTP + 34 L-Tyrosyl-tRNA(Tyr) + 43 L-Alanyl-tRNA(Ala) + 27 L-Arginyl-tRNA(Arg) + 46 L-Asparaginyl-tRNA(Asn) + 13 L-Cysteinyl-tRNA(Cys) + 22 L-Glutaminyl-tRNA(Gln) + 44 Glycyl-tRNA(Gly) + 16 L-Histidyl-tRNA(His) + 42 L-Isoleucyl-tRNA(Ile) + 76 L-Leucyl-tRNA(Leu) + 56 L-Lysine-tRNA (Lys) + 8 L-Methionyl-tRNA (Met) + 32 L-Phenylalanyl-tRNA(Phe) + 35 L-Prolyl-tRNA(Pro) + 55 L-Seryl-tRNA(Ser) + 40 L-Threonyl-tRNA(Thr) + 14 L-Tryptophanyl-tRNA(Trp) + 49 L-Valyl-tRNA(Val) + 41 L-Aspartyl-tRNA(Asp) + 52 L-Glutamyl-tRNA(Glu) => 2982 H+ + 2982 Phosphate + 1491 ADP + 1491 GDP + 34 tRNA(Tyr) + 43 tRNA(Ala) + 27 tRNA(Arg) + 46 tRNA(Asn) + 13 tRNA(Cys) + 22 tRNA(Gln) + 44 tRNA(Gly) + 16 tRNA(His) + 42 tRNA(Ile) + 76 tRNA(Leu) + 56 tRNA(Lys) + 8 tRNA(Met) + 32 tRNA(Phe) + 35 tRNA(Pro) + 55 tRNA(Ser) + 40 tRNA(Thr) + 14 tRNA(Trp) + 49 tRNA(Val) + 41 tRNA(Asp) + 52 tRNA (Glu) + PAS_chr2-1_0346_peptide  (cytoplasm)

15532. r_PAS_chr2-1_0351_peptide_translation
   2254 H2O + 1127 ATP + 1127 GTP + 26 L-Tyrosyl-tRNA(Tyr) + 47 L-Alanyl-tRNA(Ala) + 20 L-Arginyl-tRNA(Arg) + 33 L-Asparaginyl-tRNA(Asn) + 5 L-Cysteinyl-tRNA(Cys) + 7 L-Glutaminyl-tRNA(Gln) + 51 Glycyl-tRNA(Gly) + 5 L-Histidyl-tRNA(His) + 46 L-Isoleucyl-tRNA(Ile) + 50 L-Leucyl-tRNA(Leu) + 20 L-Lysine-tRNA (Lys) + 10 L-Methionyl-tRNA (Met) + 40 L-Phenylalanyl-tRNA(Phe) + 23 L-Prolyl-tRNA(Pro) + 45 L-Seryl-tRNA(Ser) + 20 L-Threonyl-tRNA(Thr) + 13 L-Tryptophanyl-tRNA(Trp) + 61 L-Valyl-tRNA(Val) + 15 L-Aspartyl-tRNA(Asp) + 26 L-Glutamyl-tRNA(Glu) => 2254 H+ + 2254 Phosphate + 1127 ADP + 1127 GDP + 26 tRNA(Tyr) + 47 tRNA(Ala) + 20 tRNA(Arg) + 33 tRNA(Asn) + 5 tRNA(Cys) + 7 tRNA(Gln) + 51 tRNA(Gly) + 5 tRNA(His) + 46 tRNA(Ile) + 50 tRNA(Leu) + 20 tRNA(Lys) + 10 tRNA(Met) + 40 tRNA(Phe) + 23 tRNA(Pro) + 45 tRNA(Ser) + 20 tRNA(Thr) + 13 tRNA(Trp) + 61 tRNA(Val) + 15 tRNA(Asp) + 26 tRNA (Glu) + PAS_chr2-1_0351_peptide  (cytoplasm)

15533. r_PAS_chr2-1_0358_peptide_translation
   1566 H2O + 783 ATP + 783 GTP + 11 L-Tyrosyl-tRNA(Tyr) + 26 L-Alanyl-tRNA(Ala) + 17 L-Arginyl-tRNA(Arg) + 19 L-Asparaginyl-tRNA(Asn) + 8 L-Cysteinyl-tRNA(Cys) + 14 L-Glutaminyl-tRNA(Gln) + 23 Glycyl-tRNA(Gly) + 9 L-Histidyl-tRNA(His) + 27 L-Isoleucyl-tRNA(Ile) + 44 L-Leucyl-tRNA(Leu) + 19 L-Lysine-tRNA (Lys) + 13 L-Methionyl-tRNA (Met) + 12 L-Phenylalanyl-tRNA(Phe) + 18 L-Prolyl-tRNA(Pro) + 29 L-Seryl-tRNA(Ser) + 28 L-Threonyl-tRNA(Thr) + 2 L-Tryptophanyl-tRNA(Trp) + 27 L-Valyl-tRNA(Val) + 25 L-Aspartyl-tRNA(Asp) + 20 L-Glutamyl-tRNA(Glu) => 1566 H+ + 1566 Phosphate + 783 ADP + 783 GDP + 11 tRNA(Tyr) + 26 tRNA(Ala) + 17 tRNA(Arg) + 19 tRNA(Asn) + 8 tRNA(Cys) + 14 tRNA(Gln) + 23 tRNA(Gly) + 9 tRNA(His) + 27 tRNA(Ile) + 44 tRNA(Leu) + 19 tRNA(Lys) + 13 tRNA(Met) + 12 tRNA(Phe) + 18 tRNA(Pro) + 29 tRNA(Ser) + 28 tRNA(Thr) + 2 tRNA(Trp) + 27 tRNA(Val) + 25 tRNA(Asp) + 20 tRNA (Glu) + PAS_chr2-1_0358_peptide  (cytoplasm)

15534. r_PAS_chr2-1_0359_peptide_translation
   970 H2O + 485 ATP + 485 GTP + 10 L-Tyrosyl-tRNA(Tyr) + 11 L-Alanyl-tRNA(Ala) + 12 L-Arginyl-tRNA(Arg) + 9 L-Asparaginyl-tRNA(Asn) + 6 L-Cysteinyl-tRNA(Cys) + 11 L-Glutaminyl-tRNA(Gln) + 12 Glycyl-tRNA(Gly) + 6 L-Histidyl-tRNA(His) + 13 L-Isoleucyl-tRNA(Ile) + 20 L-Leucyl-tRNA(Leu) + 17 L-Lysine-tRNA (Lys) + 11 L-Methionyl-tRNA (Met) + 9 L-Phenylalanyl-tRNA(Phe) + 23 L-Prolyl-tRNA(Pro) + 9 L-Seryl-tRNA(Ser) + 19 L-Threonyl-tRNA(Thr) + 16 L-Valyl-tRNA(Val) + 14 L-Aspartyl-tRNA(Asp) + 14 L-Glutamyl-tRNA(Glu) => 970 H+ + 970 Phosphate + 485 ADP + 485 GDP + 10 tRNA(Tyr) + 11 tRNA(Ala) + 12 tRNA(Arg) + 9 tRNA(Asn) + 6 tRNA(Cys) + 11 tRNA(Gln) + 12 tRNA(Gly) + 6 tRNA(His) + 13 tRNA(Ile) + 20 tRNA(Leu) + 17 tRNA(Lys) + 11 tRNA(Met) + 9 tRNA(Phe) + 23 tRNA(Pro) + 9 tRNA(Ser) + 19 tRNA(Thr) + 16 tRNA(Val) + 14 tRNA(Asp) + 14 tRNA (Glu) + PAS_chr2-1_0359_peptide  (cytoplasm)

15535. r_PAS_chr2-1_0360_peptide_translation
   1466 H2O + 733 ATP + 733 GTP + 12 L-Tyrosyl-tRNA(Tyr) + 20 L-Alanyl-tRNA(Ala) + 18 L-Arginyl-tRNA(Arg) + 14 L-Asparaginyl-tRNA(Asn) + 4 L-Cysteinyl-tRNA(Cys) + 13 L-Glutaminyl-tRNA(Gln) + 29 Glycyl-tRNA(Gly) + 9 L-Histidyl-tRNA(His) + 21 L-Isoleucyl-tRNA(Ile) + 45 L-Leucyl-tRNA(Leu) + 21 L-Lysine-tRNA (Lys) + 3 L-Methionyl-tRNA (Met) + 16 L-Phenylalanyl-tRNA(Phe) + 14 L-Prolyl-tRNA(Pro) + 35 L-Seryl-tRNA(Ser) + 17 L-Threonyl-tRNA(Thr) + 2 L-Tryptophanyl-tRNA(Trp) + 31 L-Valyl-tRNA(Val) + 19 L-Aspartyl-tRNA(Asp) + 23 L-Glutamyl-tRNA(Glu) => 1466 H+ + 1466 Phosphate + 733 ADP + 733 GDP + 12 tRNA(Tyr) + 20 tRNA(Ala) + 18 tRNA(Arg) + 14 tRNA(Asn) + 4 tRNA(Cys) + 13 tRNA(Gln) + 29 tRNA(Gly) + 9 tRNA(His) + 21 tRNA(Ile) + 45 tRNA(Leu) + 21 tRNA(Lys) + 3 tRNA(Met) + 16 tRNA(Phe) + 14 tRNA(Pro) + 35 tRNA(Ser) + 17 tRNA(Thr) + 2 tRNA(Trp) + 31 tRNA(Val) + 19 tRNA(Asp) + 23 tRNA (Glu) + PAS_chr2-1_0360_peptide  (cytoplasm)

15536. r_PAS_chr2-1_0363_peptide_translation
   490 H2O + 245 ATP + 245 GTP + 5 L-Tyrosyl-tRNA(Tyr) + 14 L-Alanyl-tRNA(Ala) + 8 L-Arginyl-tRNA(Arg) + 5 L-Asparaginyl-tRNA(Asn) + 2 L-Glutaminyl-tRNA(Gln) + 6 Glycyl-tRNA(Gly) + 8 L-Histidyl-tRNA(His) + 3 L-Isoleucyl-tRNA(Ile) + 6 L-Leucyl-tRNA(Leu) + 10 L-Lysine-tRNA (Lys) + 2 L-Methionyl-tRNA (Met) + 8 L-Phenylalanyl-tRNA(Phe) + 5 L-Prolyl-tRNA(Pro) + 5 L-Seryl-tRNA(Ser) + 8 L-Threonyl-tRNA(Thr) + 4 L-Tryptophanyl-tRNA(Trp) + 9 L-Valyl-tRNA(Val) + 8 L-Aspartyl-tRNA(Asp) + 6 L-Glutamyl-tRNA(Glu) => 490 H+ + 490 Phosphate + 245 ADP + 245 GDP + 5 tRNA(Tyr) + 14 tRNA(Ala) + 8 tRNA(Arg) + 5 tRNA(Asn) + 2 tRNA(Gln) + 6 tRNA(Gly) + 8 tRNA(His) + 3 tRNA(Ile) + 6 tRNA(Leu) + 10 tRNA(Lys) + 2 tRNA(Met) + 8 tRNA(Phe) + 5 tRNA(Pro) + 5 tRNA(Ser) + 8 tRNA(Thr) + 4 tRNA(Trp) + 9 tRNA(Val) + 8 tRNA(Asp) + 6 tRNA (Glu) + PAS_chr2-1_0363_peptide  (cytoplasm)

15537. r_PAS_chr2-1_0368_peptide_translation
   3138 H2O + 1569 ATP + 1569 GTP + 17 L-Tyrosyl-tRNA(Tyr) + 58 L-Alanyl-tRNA(Ala) + 35 L-Arginyl-tRNA(Arg) + 24 L-Asparaginyl-tRNA(Asn) + 10 L-Cysteinyl-tRNA(Cys) + 23 L-Glutaminyl-tRNA(Gln) + 61 Glycyl-tRNA(Gly) + 18 L-Histidyl-tRNA(His) + 57 L-Isoleucyl-tRNA(Ile) + 60 L-Leucyl-tRNA(Leu) + 65 L-Lysine-tRNA (Lys) + 16 L-Methionyl-tRNA (Met) + 32 L-Phenylalanyl-tRNA(Phe) + 38 L-Prolyl-tRNA(Pro) + 46 L-Seryl-tRNA(Ser) + 48 L-Threonyl-tRNA(Thr) + 6 L-Tryptophanyl-tRNA(Trp) + 49 L-Valyl-tRNA(Val) + 57 L-Aspartyl-tRNA(Asp) + 64 L-Glutamyl-tRNA(Glu) => 3138 H+ + 3138 Phosphate + 1569 ADP + 1569 GDP + 17 tRNA(Tyr) + 58 tRNA(Ala) + 35 tRNA(Arg) + 24 tRNA(Asn) + 10 tRNA(Cys) + 23 tRNA(Gln) + 61 tRNA(Gly) + 18 tRNA(His) + 57 tRNA(Ile) + 60 tRNA(Leu) + 65 tRNA(Lys) + 16 tRNA(Met) + 32 tRNA(Phe) + 38 tRNA(Pro) + 46 tRNA(Ser) + 48 tRNA(Thr) + 6 tRNA(Trp) + 49 tRNA(Val) + 57 tRNA(Asp) + 64 tRNA (Glu) + PAS_chr2-1_0368_peptide  (cytoplasm)

15538. r_PAS_chr2-1_0383_peptide_translation
   2006 H2O + 1003 ATP + 1003 GTP + 19 L-Tyrosyl-tRNA(Tyr) + 30 L-Alanyl-tRNA(Ala) + 30 L-Arginyl-tRNA(Arg) + 19 L-Asparaginyl-tRNA(Asn) + 9 L-Cysteinyl-tRNA(Cys) + 18 L-Glutaminyl-tRNA(Gln) + 37 Glycyl-tRNA(Gly) + 16 L-Histidyl-tRNA(His) + 27 L-Isoleucyl-tRNA(Ile) + 49 L-Leucyl-tRNA(Leu) + 29 L-Lysine-tRNA (Lys) + 11 L-Methionyl-tRNA (Met) + 22 L-Phenylalanyl-tRNA(Phe) + 30 L-Prolyl-tRNA(Pro) + 49 L-Seryl-tRNA(Ser) + 20 L-Threonyl-tRNA(Thr) + 6 L-Tryptophanyl-tRNA(Trp) + 20 L-Valyl-tRNA(Val) + 26 L-Aspartyl-tRNA(Asp) + 34 L-Glutamyl-tRNA(Glu) => 2006 H+ + 2006 Phosphate + 1003 ADP + 1003 GDP + 19 tRNA(Tyr) + 30 tRNA(Ala) + 30 tRNA(Arg) + 19 tRNA(Asn) + 9 tRNA(Cys) + 18 tRNA(Gln) + 37 tRNA(Gly) + 16 tRNA(His) + 27 tRNA(Ile) + 49 tRNA(Leu) + 29 tRNA(Lys) + 11 tRNA(Met) + 22 tRNA(Phe) + 30 tRNA(Pro) + 49 tRNA(Ser) + 20 tRNA(Thr) + 6 tRNA(Trp) + 20 tRNA(Val) + 26 tRNA(Asp) + 34 tRNA (Glu) + PAS_chr2-1_0383_peptide  (cytoplasm)

15539. r_PAS_chr2-1_0391_peptide_translation
   2810 H2O + 1405 ATP + 1405 GTP + 43 L-Tyrosyl-tRNA(Tyr) + 40 L-Alanyl-tRNA(Ala) + 29 L-Arginyl-tRNA(Arg) + 29 L-Asparaginyl-tRNA(Asn) + 20 L-Cysteinyl-tRNA(Cys) + 23 L-Glutaminyl-tRNA(Gln) + 48 Glycyl-tRNA(Gly) + 17 L-Histidyl-tRNA(His) + 40 L-Isoleucyl-tRNA(Ile) + 63 L-Leucyl-tRNA(Leu) + 42 L-Lysine-tRNA (Lys) + 17 L-Methionyl-tRNA (Met) + 34 L-Phenylalanyl-tRNA(Phe) + 36 L-Prolyl-tRNA(Pro) + 37 L-Seryl-tRNA(Ser) + 36 L-Threonyl-tRNA(Thr) + 17 L-Tryptophanyl-tRNA(Trp) + 44 L-Valyl-tRNA(Val) + 39 L-Aspartyl-tRNA(Asp) + 48 L-Glutamyl-tRNA(Glu) => 2810 H+ + 2810 Phosphate + 1405 ADP + 1405 GDP + 43 tRNA(Tyr) + 40 tRNA(Ala) + 29 tRNA(Arg) + 29 tRNA(Asn) + 20 tRNA(Cys) + 23 tRNA(Gln) + 48 tRNA(Gly) + 17 tRNA(His) + 40 tRNA(Ile) + 63 tRNA(Leu) + 42 tRNA(Lys) + 17 tRNA(Met) + 34 tRNA(Phe) + 36 tRNA(Pro) + 37 tRNA(Ser) + 36 tRNA(Thr) + 17 tRNA(Trp) + 44 tRNA(Val) + 39 tRNA(Asp) + 48 tRNA (Glu) + PAS_chr2-1_0391_peptide  (cytoplasm)

15540. r_PAS_chr2-1_0395_peptide_translation
   1850 H2O + 925 ATP + 925 GTP + 15 L-Tyrosyl-tRNA(Tyr) + 22 L-Alanyl-tRNA(Ala) + 19 L-Arginyl-tRNA(Arg) + 32 L-Asparaginyl-tRNA(Asn) + 6 L-Cysteinyl-tRNA(Cys) + 17 L-Glutaminyl-tRNA(Gln) + 28 Glycyl-tRNA(Gly) + 8 L-Histidyl-tRNA(His) + 35 L-Isoleucyl-tRNA(Ile) + 48 L-Leucyl-tRNA(Leu) + 32 L-Lysine-tRNA (Lys) + 6 L-Methionyl-tRNA (Met) + 15 L-Phenylalanyl-tRNA(Phe) + 21 L-Prolyl-tRNA(Pro) + 31 L-Seryl-tRNA(Ser) + 23 L-Threonyl-tRNA(Thr) + 6 L-Tryptophanyl-tRNA(Trp) + 35 L-Valyl-tRNA(Val) + 35 L-Aspartyl-tRNA(Asp) + 28 L-Glutamyl-tRNA(Glu) => 1850 H+ + 1850 Phosphate + 925 ADP + 925 GDP + 15 tRNA(Tyr) + 22 tRNA(Ala) + 19 tRNA(Arg) + 32 tRNA(Asn) + 6 tRNA(Cys) + 17 tRNA(Gln) + 28 tRNA(Gly) + 8 tRNA(His) + 35 tRNA(Ile) + 48 tRNA(Leu) + 32 tRNA(Lys) + 6 tRNA(Met) + 15 tRNA(Phe) + 21 tRNA(Pro) + 31 tRNA(Ser) + 23 tRNA(Thr) + 6 tRNA(Trp) + 35 tRNA(Val) + 35 tRNA(Asp) + 28 tRNA (Glu) + PAS_chr2-1_0395_peptide  (cytoplasm)

15541. r_PAS_chr2-1_0396_peptide_translation
   2194 H2O + 1097 ATP + 1097 GTP + 26 L-Tyrosyl-tRNA(Tyr) + 30 L-Alanyl-tRNA(Ala) + 22 L-Arginyl-tRNA(Arg) + 23 L-Asparaginyl-tRNA(Asn) + 7 L-Cysteinyl-tRNA(Cys) + 21 L-Glutaminyl-tRNA(Gln) + 28 Glycyl-tRNA(Gly) + 12 L-Histidyl-tRNA(His) + 30 L-Isoleucyl-tRNA(Ile) + 55 L-Leucyl-tRNA(Leu) + 39 L-Lysine-tRNA (Lys) + 11 L-Methionyl-tRNA (Met) + 30 L-Phenylalanyl-tRNA(Phe) + 23 L-Prolyl-tRNA(Pro) + 51 L-Seryl-tRNA(Ser) + 27 L-Threonyl-tRNA(Thr) + 12 L-Tryptophanyl-tRNA(Trp) + 34 L-Valyl-tRNA(Val) + 37 L-Aspartyl-tRNA(Asp) + 30 L-Glutamyl-tRNA(Glu) => 2194 H+ + 2194 Phosphate + 1097 ADP + 1097 GDP + 26 tRNA(Tyr) + 30 tRNA(Ala) + 22 tRNA(Arg) + 23 tRNA(Asn) + 7 tRNA(Cys) + 21 tRNA(Gln) + 28 tRNA(Gly) + 12 tRNA(His) + 30 tRNA(Ile) + 55 tRNA(Leu) + 39 tRNA(Lys) + 11 tRNA(Met) + 30 tRNA(Phe) + 23 tRNA(Pro) + 51 tRNA(Ser) + 27 tRNA(Thr) + 12 tRNA(Trp) + 34 tRNA(Val) + 37 tRNA(Asp) + 30 tRNA (Glu) + PAS_chr2-1_0396_peptide  (cytoplasm)

15542. r_PAS_chr2-1_0400_peptide_translation
   1938 H2O + 969 ATP + 969 GTP + 18 L-Tyrosyl-tRNA(Tyr) + 25 L-Alanyl-tRNA(Ala) + 21 L-Arginyl-tRNA(Arg) + 25 L-Asparaginyl-tRNA(Asn) + 6 L-Cysteinyl-tRNA(Cys) + 15 L-Glutaminyl-tRNA(Gln) + 32 Glycyl-tRNA(Gly) + 10 L-Histidyl-tRNA(His) + 32 L-Isoleucyl-tRNA(Ile) + 43 L-Leucyl-tRNA(Leu) + 27 L-Lysine-tRNA (Lys) + 13 L-Methionyl-tRNA (Met) + 21 L-Phenylalanyl-tRNA(Phe) + 30 L-Prolyl-tRNA(Pro) + 45 L-Seryl-tRNA(Ser) + 28 L-Threonyl-tRNA(Thr) + 2 L-Tryptophanyl-tRNA(Trp) + 35 L-Valyl-tRNA(Val) + 30 L-Aspartyl-tRNA(Asp) + 26 L-Glutamyl-tRNA(Glu) => 1938 H+ + 1938 Phosphate + 969 ADP + 969 GDP + 18 tRNA(Tyr) + 25 tRNA(Ala) + 21 tRNA(Arg) + 25 tRNA(Asn) + 6 tRNA(Cys) + 15 tRNA(Gln) + 32 tRNA(Gly) + 10 tRNA(His) + 32 tRNA(Ile) + 43 tRNA(Leu) + 27 tRNA(Lys) + 13 tRNA(Met) + 21 tRNA(Phe) + 30 tRNA(Pro) + 45 tRNA(Ser) + 28 tRNA(Thr) + 2 tRNA(Trp) + 35 tRNA(Val) + 30 tRNA(Asp) + 26 tRNA (Glu) + PAS_chr2-1_0400_peptide  (cytoplasm)

15543. r_PAS_chr2-1_0402_peptide_translation
   3962 H2O + 1981 ATP + 1981 GTP + 32 L-Tyrosyl-tRNA(Tyr) + 72 L-Alanyl-tRNA(Ala) + 53 L-Arginyl-tRNA(Arg) + 37 L-Asparaginyl-tRNA(Asn) + 15 L-Cysteinyl-tRNA(Cys) + 30 L-Glutaminyl-tRNA(Gln) + 81 Glycyl-tRNA(Gly) + 19 L-Histidyl-tRNA(His) + 71 L-Isoleucyl-tRNA(Ile) + 80 L-Leucyl-tRNA(Leu) + 56 L-Lysine-tRNA (Lys) + 11 L-Methionyl-tRNA (Met) + 39 L-Phenylalanyl-tRNA(Phe) + 35 L-Prolyl-tRNA(Pro) + 85 L-Seryl-tRNA(Ser) + 63 L-Threonyl-tRNA(Thr) + 11 L-Tryptophanyl-tRNA(Trp) + 73 L-Valyl-tRNA(Val) + 59 L-Aspartyl-tRNA(Asp) + 68 L-Glutamyl-tRNA(Glu) => 3962 H+ + 3962 Phosphate + 1981 ADP + 1981 GDP + 32 tRNA(Tyr) + 72 tRNA(Ala) + 53 tRNA(Arg) + 37 tRNA(Asn) + 15 tRNA(Cys) + 30 tRNA(Gln) + 81 tRNA(Gly) + 19 tRNA(His) + 71 tRNA(Ile) + 80 tRNA(Leu) + 56 tRNA(Lys) + 11 tRNA(Met) + 39 tRNA(Phe) + 35 tRNA(Pro) + 85 tRNA(Ser) + 63 tRNA(Thr) + 11 tRNA(Trp) + 73 tRNA(Val) + 59 tRNA(Asp) + 68 tRNA (Glu) + PAS_chr2-1_0402_peptide  (cytoplasm)

15544. r_PAS_chr2-1_0409_peptide_translation
   1586 H2O + 793 ATP + 793 GTP + 15 L-Tyrosyl-tRNA(Tyr) + 21 L-Alanyl-tRNA(Ala) + 15 L-Arginyl-tRNA(Arg) + 18 L-Asparaginyl-tRNA(Asn) + 7 L-Cysteinyl-tRNA(Cys) + 12 L-Glutaminyl-tRNA(Gln) + 17 Glycyl-tRNA(Gly) + 13 L-Histidyl-tRNA(His) + 21 L-Isoleucyl-tRNA(Ile) + 56 L-Leucyl-tRNA(Leu) + 24 L-Lysine-tRNA (Lys) + 19 L-Methionyl-tRNA (Met) + 25 L-Phenylalanyl-tRNA(Phe) + 17 L-Prolyl-tRNA(Pro) + 24 L-Seryl-tRNA(Ser) + 13 L-Threonyl-tRNA(Thr) + 12 L-Tryptophanyl-tRNA(Trp) + 25 L-Valyl-tRNA(Val) + 25 L-Aspartyl-tRNA(Asp) + 17 L-Glutamyl-tRNA(Glu) => 1586 H+ + 1586 Phosphate + 793 ADP + 793 GDP + 15 tRNA(Tyr) + 21 tRNA(Ala) + 15 tRNA(Arg) + 18 tRNA(Asn) + 7 tRNA(Cys) + 12 tRNA(Gln) + 17 tRNA(Gly) + 13 tRNA(His) + 21 tRNA(Ile) + 56 tRNA(Leu) + 24 tRNA(Lys) + 19 tRNA(Met) + 25 tRNA(Phe) + 17 tRNA(Pro) + 24 tRNA(Ser) + 13 tRNA(Thr) + 12 tRNA(Trp) + 25 tRNA(Val) + 25 tRNA(Asp) + 17 tRNA (Glu) + PAS_chr2-1_0409_peptide  (cytoplasm)